4F10 (sirno/niche_expansion_data): Alternate Carbon Metabolism
Organism: an organism or community that the file does not name
118 reactions and 97 genes.
The model file names no subsystems; reactions are grouped by the subsystem or pathway that their identifiers have in BiGG, VMH, KEGG or MetaCyc, so a group may be only a fragment of its pathway.

- H+ + NADH + 2-Dehydro-D-gluconate → D-Gluconate + NAD+ in the cytosol. 2-dehydro-D-gluconate reductase (NADH), encoded by SEED_fig_6666666_336700_peg_48.
- 5-Dehydro-D-gluconate + H+ + NADPH ⇌ D-Gluconate + NADP+ in the cytosol. 5-dehydro-D-gluconate reductase (EC 1.1.1.69), encoded by SEED_fig_6666666_336700_peg_398.
- H+ + NADPH + 2-Dehydro-D-gluconate → D-Gluconate + NADP+ in the cytosol. 2-dehydro-D-gluconate reductase (NADPH) (EC 1.1.1.215), encoded by SEED_fig_6666666_336700_peg_48.
- H2O + 2-Hydroxyhepta-2-4-dienedioate → 2,4-Dihydroxyhept-2-enedioate in the cytosol. 2hh24dd hydratase, encoded by SEED_fig_6666666_336700_peg_3775.
- 2,4-Dihydroxyhept-2-enedioate → Pyruvate + Succinic semialdehyde in the cytosol. 2,4-dihydroxyhept-2-ene-1,7-dioic acid aldolase (EC 4.1.2.52), encoded by SEED_fig_6666666_336700_peg_3774.
- 2-Dehydro-3-deoxy-D-galactonate 6-phosphate ⇌ Glyceraldehyde 3-phosphate + Pyruvate in the cytosol. 2-dehydro-3-deoxy-6-phosphogalactonate aldolase (EC 4.1.2.55), encoded by SEED_fig_6666666_336700_peg_2216.
- D-Tagatose 1,6-biphosphate ⇌ Dihydroxyacetone phosphate + Glyceraldehyde 3-phosphate in the cytosol. Tagatose-bisphosphate aldolase (EC 4.1.2.40), no gene assigned.
- Dihydroxyacetone phosphate + H2O → Dihydroxyacetone + Phosphate in the cytosol. Alkaline phosphatase (EC 3.1.3.2), encoded by SEED_fig_6666666_336700_peg_3088.
- Dihydroxyacetone + Phosphoenolpyruvate → Dihydroxyacetone phosphate + Pyruvate in the cytosol. Dihydroxyacetone phosphotransferase (EC 2.7.1.121), encoded by SEED_fig_6666666_336700_peg_2897.
- Glycerol 3-phosphate + NADP+ ⇌ Dihydroxyacetone phosphate + H+ + NADPH in the cytosol. Glycerol-3-phosphate dehydrogenase (NADP) (EC 1.1.1.94), encoded by SEED_fig_6666666_336700_peg_2029.
- L-Rhamnulose 1-phosphate ⇌ Dihydroxyacetone phosphate + L-Lactaldehyde in the cytosol. Rhamnulose-1-phosphate aldolase (EC 4.1.2.19), no gene assigned.
- H2O + L-Lactaldehyde + NAD+ → 2 H+ + L-Lactate + NADH in the cytosol. Lactaldehyde dehydrogenase (EC 1.2.1.22), encoded by SEED_fig_6666666_336700_peg_1798 or SEED_fig_6666666_336700_peg_282 or SEED_fig_6666666_336700_peg_3181 or SEED_fig_6666666_336700_peg_3991.
- H+ + L-Lactaldehyde + NADH ⇌ (S)-Propane-1,2-diol + NAD+ in the cytosol. Lacaldehyde reductase (S-propane-1,2-diol forming) (EC 1.1.1.77), encoded by SEED_fig_6666666_336700_peg_1076 or SEED_fig_6666666_336700_peg_3027.
- Methylisocitrate ⇌ Pyruvate + Succinate in the cytosol. Methylisocitrate lyase (EC 4.1.3.30), encoded by SEED_fig_6666666_336700_peg_3409.
- Succinyl-CoA + 3-Methylbutanoic acid ⇌ Succinate + Isovaleryl-CoA in the cytosol. 3-oxoacid CoA-transferase (Succinyl-CoA: 3-methylbutanoate), no gene assigned.
- 4-Methyl-2-oxopentanoate + CoA + Ferredoxin (oxidized form 4:2) ⇌ CO2 + H+ + Isovaleryl-CoA + Ferredoxin (reduced form 4:2) in the cytosol. 4-methyl-2-oxopentaoate dehydrogenase (ferredoxin), no gene assigned.
- 2-Oxobutanoate + CoA + Ferredoxin (oxidized form 4:2) ⇌ CO2 + H+ + Propanoyl-CoA + Ferredoxin (reduced form 4:2) in the cytosol. Pyruvate synthase, no gene assigned.
- Phosphate + Propanoyl-CoA → CoA + Propanoyl phosphate in the cytosol. Phosphate acetyltransferase (EC 2.3.1.8), encoded by SEED_fig_6666666_336700_peg_1773.
- ADP + Propanoyl phosphate ⇌ ATP + Propionate (n-C3:0) in the cytosol. Propionate kinase (EC 2.7.2.15), encoded by SEED_fig_6666666_336700_peg_2099.
- ATP + CoA + Propionate (n-C3:0) → ADP + Phosphate + Propanoyl-CoA in the cytosol. Acetate-CoA ligase (ADP-forming) (EC 6.2.1.13), encoded by SEED_fig_6666666_336700_peg_2672.
- 3-hydroxycinnamic acid + H+ + NADH + O2 → 2,3-dihydroxicinnamic acid + H2O + NAD+ in the cytosol. 3-hydroxycinnamate hydroxylase (EC 1.14.13.127), encoded by SEED_fig_6666666_336700_peg_461.
- 2,3-dihydroxicinnamic acid + O2 → H+ + 2-hydroxy-6-ketononatrienedioate in the cytosol. 2,3-dihydroxycinnamate 1,2-dioxygenase (EC 1.13.11.16), no gene assigned.
- H2O + 2-hydroxy-6-ketononatrienedioate → Fumarate + H+ + 2-Oxopent-4-enoate in the cytosol. 2-hydroxy-6-ketononotrienedioate hydrolase (EC 3.7.1.14), encoded by SEED_fig_6666666_336700_peg_405.
- H2O + 2-Oxopent-4-enoate → 4-Hydroxy-2-oxopentanoate in the cytosol. 2-oxopent-4-enoate hydratase (EC 4.2.1.80), encoded by SEED_fig_6666666_336700_peg_3775.
- 4-Hydroxy-2-oxopentanoate → Acetaldehyde + Pyruvate in the cytosol. 4-hydroxy-2-oxopentanoate aldolase (EC 4.1.3.39), no gene assigned.
- Acetaldehyde + H2O + NAD+ → Acetate + 2 H+ + NADH in the cytosol. Aldehyde dehydrogenase (acetaldehyde, NAD) (EC 1.2.1.5), encoded by SEED_fig_6666666_336700_peg_1798 or SEED_fig_6666666_336700_peg_1834 or SEED_fig_6666666_336700_peg_1885 or SEED_fig_6666666_336700_peg_282 or SEED_fig_6666666_336700_peg_3135 or SEED_fig_6666666_336700_peg_3556 or SEED_fig_6666666_336700_peg_3991.
- Acetaldehyde + H2O + NADP+ → Acetate + 2 H+ + NADPH in the cytosol. Aldehyde dehydrogenase (acetaldehyde, NADP) (EC 1.2.1.5), encoded by SEED_fig_6666666_336700_peg_1798.
- 3-(3-hydroxy-phenyl)propionate + H+ + NADH + O2 → 3-(2,3-Dihydroxyphenyl)propanoate + H2O + NAD+ in the cytosol. 3-(3-hydroxy-phenyl)propionate hydroxylase (EC 1.14.13.127), encoded by SEED_fig_6666666_336700_peg_461.
- 3-(2,3-Dihydroxyphenyl)propanoate + O2 → H+ + 2-Hydroxy-6-oxonona-2,4-diene-1,9-dioate in the cytosol. 2,3-dihydroxypheylpropionate 1,2-dioxygenase (EC 1.13.11.16), no gene assigned.
- H2O + 2-Hydroxy-6-oxonona-2,4-diene-1,9-dioate → H+ + 2-Oxopent-4-enoate + Succinate in the cytosol. 2-hydroxy-6-ketonona-2,4-dienedioic acid hydrolase (EC 3.7.1.14), encoded by SEED_fig_6666666_336700_peg_405.
- D-Ribulose 5-phosphate ⇌ D-Arabinose 5-phosphate in the cytosol. Arabinose-5-phosphate isomerase (EC 5.3.1.13), encoded by SEED_fig_6666666_336700_peg_3880.
- 1,4-alpha-D-glucan → Maltohexaose in the cytosol. Alpha-amylase, encoded by SEED_fig_6666666_336700_peg_3718.
- Maltohexaose + Phosphate ⇌ D-Glucose 1-phosphate + Maltopentaose in the cytosol. Maltodextrin phosphorylase (maltohexaose) (EC 2.4.1.1), no gene assigned.
- Maltopentaose + Phosphate ⇌ D-Glucose 1-phosphate + Maltotetraose in the cytosol. Maltodextrin phosphorylase (maltopentaose) (EC 2.4.1.1), no gene assigned.
- Maltoheptaose + Phosphate ⇌ D-Glucose 1-phosphate + Maltohexaose in the cytosol. Maltodextrin phosphorylase (maltoheptaose) (EC 2.4.1.1), no gene assigned.
- D-Glucose 1-phosphate ⇌ D-Glucose 6-phosphate in the cytosol. Phosphoglucomutase (EC 5.4.2.5), encoded by SEED_fig_6666666_336700_peg_290.
- Alpha-D-Galactose 1-phosphate + UDPglucose ⇌ D-Glucose 1-phosphate + UDPgalactose in the cytosol. UDPglucose--hexose-1-phosphate uridylyltransferase (EC 2.7.7.12), no gene assigned.
- UDPglucose ⇌ UDPgalactose in the cytosol. UDPglucose 4-epimerase (EC 5.1.3.2), encoded by SEED_fig_6666666_336700_peg_2005 or SEED_fig_6666666_336700_peg_3867 or SEED_fig_6666666_336700_peg_3870.
- H2O + Maltotetraose → D-Glucose + Maltotriose in the cytosol. Maltodextrin glucosidase (maltotetraose), no gene assigned.
- D-Glucose ⇌ D-Fructose in the cytosol. Xylose isomerase (EC 5.3.1.5), encoded by SEED_fig_6666666_336700_peg_3068.
- ATP + D-Fructose → ADP + D-Fructose 6-phosphate + H+ in the cytosol. Hexokinase (D-fructose:ATP) (EC 2.7.1.4), encoded by SEED_fig_6666666_336700_peg_1619 or SEED_fig_6666666_336700_peg_1852.
- D-Mannitol 1-phosphate + NAD+ ⇌ D-Fructose 6-phosphate + H+ + NADH in the cytosol. Mannitol-1-phosphate 5-dehydrogenase (EC 1.1.1.17), no gene assigned.
- D-Mannose 6-phosphate ⇌ D-Fructose 6-phosphate in the cytosol. Mannose-6-phosphate isomerase (EC 5.3.1.8), no gene assigned.
- NAD+ + D-Sorbitol 6-phosphate ⇌ D-Fructose 6-phosphate + H+ + NADH in the cytosol. Sorbitol-6-phosphate dehydrogenase (EC 1.1.1.140), no gene assigned.
- H2O + Maltotriose → D-Glucose + Maltose in the cytosol. Maltodextrin glucosidase (maltotriose) (EC 3.2.1.20), no gene assigned.
- Trehalose ⇌ Maltose in the cytosol. Maltose trehalose isomerase (EC 5.4.99.16), encoded by SEED_fig_6666666_336700_peg_1746.
- Arbutin 6-phosphate + H2O → D-Glucose 6-phosphate + Hydroquinone in the cytosol. Arbutin 6-phosphate glucohydrolase (EC 3.2.1.86), no gene assigned.
- N-acetylmuramate 6-phosphate + H2O → N-Acetyl-D-glucosamine 6-phosphate + D-Lactate in the cytosol. N-acetylmuramate 6-phosphate hydrolase (EC 4.2.1.126), no gene assigned.
- N-Acetyl-D-glucosamine 6-phosphate + H2O → Acetate + D-Glucosamine 6-phosphate in the cytosol. N-acetylglucosamine-6-phosphate deacetylase (EC 3.5.1.25), encoded by SEED_fig_6666666_336700_peg_1413.
- N-Acetyl-D-mannosamine 6-phosphate ⇌ N-Acetyl-D-glucosamine 6-phosphate in the cytosol. N-acetylmannosamine 6-phosphate epimerase (EC 5.1.3.9), no gene assigned.
- Methanol + NAD+ ⇌ Formaldehyde + H+ + NADH in the cytosol. Alcohol dehydrogenase (methanol) (EC 1.1.1.244), encoded by SEED_fig_6666666_336700_peg_1076.
- D-Glyceraldehyde + H+ + NADH ⇌ Glycerol + NAD+ in the cytosol. Alcohol dehydrogenase (glycerol) (EC 1.1.1.72), encoded by SEED_fig_6666666_336700_peg_1076 or SEED_fig_6666666_336700_peg_3181.
- ATP + Glycerol → ADP + Glycerol 3-phosphate + H+ in the cytosol. Glycerol kinase (EC 2.7.1.30), encoded by SEED_fig_6666666_336700_peg_1624 or SEED_fig_6666666_336700_peg_3028.
- NAD+ + Butanol ⇌ Butanal + H+ + NADH in the cytosol. Alcohol dehydrogenase (butanol) (EC 1.1.1, 1.1.1.-), encoded by SEED_fig_6666666_336700_peg_1076.
- Butanal + H2O + NAD+ → Butyrate (n-C4:0) + 2 H+ + NADH in the cytosol. Aldehyde dehydrogenase (butanal, NAD), encoded by SEED_fig_6666666_336700_peg_282.
- Acetyl-CoA + Butyrate (n-C4:0) → Acetate + Butanoyl-CoA in the cytosol. Acetyl-CoA:butyrate-CoA transferase (EC 2.8.3.8), encoded by SEED_fig_6666666_336700_peg_2925.
- H2O + NAD+ + Phenylacetaldehyde ⇌ 2 H+ + NADH + Phenylacetic acid in the cytosol. Aldehyde dehydrogenase (phenylacetaldehyde, NAD) (EC 1.2.1.5), encoded by SEED_fig_6666666_336700_peg_1885.
- ATP + CoA + Phenylacetic acid → AMP + Phenylacetyl-CoA + Diphosphate in the cytosol. Phenylacetate-CoA ligase (EC 6.2.1.30), encoded by SEED_fig_6666666_336700_peg_1367 or SEED_fig_6666666_336700_peg_444.
- H+ + NADPH + O2 + Phenylacetyl-CoA → H2O + NADP+ + Ring 1,2-epoxyphenylacetyl-CoA in the cytosol. Ring 1,2-phenylacetyl-CoA epoxidase (NADPH), encoded by (SEED_fig_6666666_336700_peg_452 and SEED_fig_6666666_336700_peg_453 and SEED_fig_6666666_336700_peg_454) or (SEED_fig_6666666_336700_peg_452 and SEED_fig_6666666_336700_peg_453 and SEED_fig_6666666_336700_peg_454 and SEED_fig_6666666_336700_peg_455).
- Ring 1,2-epoxyphenylacetyl-CoA ⇌ 2-oxepin-2(3H)-ylideneacetyl-CoA in the cytosol. Ring 1,2-epoxyphenylacetyl-CoA isomerase (oxepin-CoA forming), encoded by SEED_fig_6666666_336700_peg_442.
- 2-oxepin-2(3H)-ylideneacetyl-CoA + 2 H2O + NADP+ → 3-oxo-5,6-dehydrosuberyl-CoA + 2 H+ + NADPH in the cytosol. Oxepin-CoA hydrolase/ 3-oxo-5,6-dehydrosuberyl-CoA semialdehyde dehydrogenase (NADP+), encoded by SEED_fig_6666666_336700_peg_437.
- 3-oxo-5,6-dehydrosuberyl-CoA + CoA → 2,3-dehydroadipyl-CoA + Acetyl-CoA in the cytosol. 3-oxo-5,6-dehydrosuberyl-CoA thiolase (EC 2.3.1.223), encoded by SEED_fig_6666666_336700_peg_442 and SEED_fig_6666666_336700_peg_456.
- 2,3-dehydroadipyl-CoA + H2O ⇌ (3S)-3-Hydroxyadipyl-CoA in the cytosol. 2,3-dehydroadipyl-CoA hydratase (EC 4.2.1.17), encoded by SEED_fig_6666666_336700_peg_1723.
- (3S)-3-Hydroxyadipyl-CoA + NAD+ ⇌ H+ + NADH + 3-Oxoadipyl-CoA in the cytosol. 3-hydroxyadipyl-CoA dehydrogenase (NAD+) (EC 1.1.1.35), no gene assigned.
- Acetyl-CoA + Hexanoate (n-C6:0) → Acetate + Hexanoyl-CoA (n-C6:0CoA) in the cytosol. Acetyl-CoA:hexanoate-CoA transferase (EC 2.8.3.8), encoded by SEED_fig_6666666_336700_peg_2925.
- H2O + NADP+ + Propanal → 2 H+ + NADPH + Propionate (n-C3:0) in the cytosol. Aldehyde dehydrogenase (propanal, NADP), encoded by SEED_fig_6666666_336700_peg_1798.
- Allantoate + 2 H+ + 2 H2O → CO2 + 2 Ammonium + (-)-Ureidoglycolate in the cytosol. Allantoate amidohydrolase (EC 3.5.3.9), encoded by SEED_fig_6666666_336700_peg_1381.
- N-Acetyl-D-mannosamine + ATP → N-Acetyl-D-mannosamine 6-phosphate + ADP + H+ in the cytosol. N-acetyl-D-mannosamine kinase (EC 2.7.1.60), encoded by SEED_fig_6666666_336700_peg_2143.
- D Arabinose ⇌ D-Ribulose in the cytosol. L-fucose isomerase (EC 5.3.1.3), encoded by SEED_fig_6666666_336700_peg_2077.
- L-Arabinose ⇌ L-Ribulose in the cytosol. L-arabinose isomerase (EC 5.3.1.4), no gene assigned.
- ATP + L-Ribulose → ADP + H+ + L-Ribulose 5-phosphate in the cytosol. L-ribulokinase (L-ribulose) (EC 2.7.1.16), no gene assigned.
- L-Ribulose 5-phosphate ⇌ D-Xylulose 5-phosphate in the cytosol. L-ribulose-phosphate 4-epimerase (EC 5.1.3.4), encoded by SEED_fig_6666666_336700_peg_3961.
- L-Arginine + H2O → L-Citrulline + Ammonium in the cytosol. Arginine deiminase (EC 3.5.3.6), encoded by SEED_fig_6666666_336700_peg_324.
- H2O + 6pgg c → D-Glucose 6-phosphate + D-Glucose in the cytosol. 6-phospho-beta-glucosidase, no gene assigned.
- H2O + Cyclic diguanosine monophosphate → H+ + 5-Phosphoguanylyl(3->5)guanosine in the cytosol. 3,5-cyclic-nucleotide phosphodiesterase, encoded by SEED_fig_6666666_336700_peg_1083 or SEED_fig_6666666_336700_peg_1632 or SEED_fig_6666666_336700_peg_2562 or SEED_fig_6666666_336700_peg_2610 or SEED_fig_6666666_336700_peg_580.
- Cytidine + H2O → Cytosine + D-Ribose in the cytosol. Cytidine hydrolase (EC 3.2.2.8), encoded by SEED_fig_6666666_336700_peg_1194.
- ATP + D-Ribose → ADP + H+ + Alpha-D-Ribose 5-phosphate in the cytosol. Ribokinase (EC 2.7.1.15), encoded by SEED_fig_6666666_336700_peg_1781 or SEED_fig_6666666_336700_peg_2079.
- Alpha-D-Ribose 1-phosphate ⇌ Alpha-D-Ribose 5-phosphate in the cytosol. Phosphopentomutase (EC 5.4.2, 5.4.2.2, 5.4.2.7), encoded by SEED_fig_6666666_336700_peg_2437.
- ATP + Deoxyribose → 2-Deoxy-D-ribose 5-phosphate + ADP + H+ in the cytosol. Deoxyribokinase (EC 2.7.1.15), encoded by SEED_fig_6666666_336700_peg_1781.
- 2-Deoxy-D-ribose 5-phosphate → Acetaldehyde + Glyceraldehyde 3-phosphate in the cytosol. Deoxyribose-phosphate aldolase (EC 4.1.2.4), encoded by SEED_fig_6666666_336700_peg_281.
- 2-Deoxy-D-ribose 1-phosphate ⇌ 2-Deoxy-D-ribose 5-phosphate in the cytosol. Phosphopentomutase 2 (deoxyribose) (EC 5.4.2.7), encoded by SEED_fig_6666666_336700_peg_2437.
- H2O + Sucrose 6-phosphate → D-Fructose + D-Glucose 6-phosphate in the cytosol. Beta-fructofuranosidase (EC 3.2.1.26), encoded by SEED_fig_6666666_336700_peg_761.
- Formyl-CoA + Oxalate ⇌ Formate + Oxalyl-CoA in the cytosol. Formyl-CoA Transferase (EC 2.8.3.16), encoded by SEED_fig_6666666_336700_peg_3010.
- Glycerol 2-phosphate + H2O → Glycerol + Phosphate in the cytosol. Glycerol-2-phosphate phosphatase (EC 3.1.3.19), encoded by SEED_fig_6666666_336700_peg_1615 or SEED_fig_6666666_336700_peg_3288.
- D-Galactonate → 2-Dehydro-3-deoxy-D-galactonate + H2O in the cytosol. Galactonate dehydratase (EC 4.2.1.6), encoded by SEED_fig_6666666_336700_peg_2216 or SEED_fig_6666666_336700_peg_3246.
- 2-Dehydro-3-deoxy-D-galactonate + ATP → 2-Dehydro-3-deoxy-D-galactonate 6-phosphate + ADP + H+ in the cytosol. 2-dehydro-3-deoxygalactonokinase (EC 2.7.1.58), encoded by SEED_fig_6666666_336700_peg_2215.
- ATP + D-Galactose ⇌ ADP + Alpha-D-Galactose 1-phosphate + H+ in the cytosol. Galactokinase (EC 2.7.1.6), no gene assigned.
- Galactitol 1-phosphate + NAD+ ⇌ H+ + NADH + D-Tagatose 6-phosphate in the cytosol. Galactitol-1-phosphate dehydrogenase (EC 1.1.1.251, 1.1.1.), encoded by SEED_fig_6666666_336700_peg_2887.
- ATP + D-Tagatose 6-phosphate → ADP + H+ + D-Tagatose 1,6-biphosphate in the cytosol. Phosphofructokinase (EC 2.7.1.56), encoded by SEED_fig_6666666_336700_peg_790.
- D-Glucuronate ⇌ D-Fructuronate in the cytosol. Glucuronate isomerase (D-glucuronate) (EC 5.3.1.12), no gene assigned.
- D-Mannonate + NAD+ ⇌ D-Fructuronate + H+ + NADH in the cytosol. Mannonate oxidoreductase (EC 1.1.1.57), encoded by SEED_fig_6666666_336700_peg_1858.
- ATP + D-Mannose → ADP + H+ + D-Mannose 6-phosphate in the cytosol. Hexokinase (D-mannose:ATP) (EC 2.7.1.7), no gene assigned.
- D-Mannose 1-phosphate ⇌ D-Mannose 6-phosphate in the cytosol. Phosphomannomutase (EC 5.4.2.8), encoded by SEED_fig_6666666_336700_peg_2045 or SEED_fig_6666666_336700_peg_768.
- Hydroxypyruvate ⇌ 2-Hydroxy-3-oxopropanoate in the cytosol. Hydroxypyruvate isomerase (EC 5.3.1.22), encoded by SEED_fig_6666666_336700_peg_284.
- 2-Hydroxy-3-oxopropanoate + H+ + NADH ⇌ (R)-Glycerate + NAD+ in the cytosol. Tartronate semialdehyde reductase (EC 1.1.1.60), encoded by SEED_fig_6666666_336700_peg_1772 or SEED_fig_6666666_336700_peg_2783 or SEED_fig_6666666_336700_peg_36.
- H+ + Hydroxypyruvate + NADH → (R)-Glycerate + NAD+ in the cytosol. Hydroxypyruvate reductase (NADH) (EC 1.1.1.81), encoded by SEED_fig_6666666_336700_peg_1446 or SEED_fig_6666666_336700_peg_48 or SEED_fig_6666666_336700_peg_776.
- H+ + Hydroxypyruvate + NADPH → (R)-Glycerate + NADP+ in the cytosol. Hydroxypyruvate reductase (NADPH) (EC 1.1.1.81), encoded by SEED_fig_6666666_336700_peg_48 or SEED_fig_6666666_336700_peg_776.
- H2O + Lactose → D-Galactose + D-Glucose in the periplasm. B-galactosidase (EC 3.2.1.23), no gene assigned.
- 2-Methylcitrate → Cis-2-Methylaconitate + H2O in the cytosol. 2-methylcitrate dehydratase (EC 4.2.1.79), no gene assigned.
- Cis-2-Methylaconitate + H2O ⇌ Methylisocitrate in the cytosol. 2-methylisocitrate dehydratase (EC 4.2.1.99), encoded by SEED_fig_6666666_336700_peg_3522 or SEED_fig_6666666_336700_peg_3523.
- Succinyl-CoA → (S)-Methylmalonyl-CoA in the cytosol. Methylmalonyl-CoA mutase, encoded by SEED_fig_6666666_336700_peg_2972.
- (R)-Methylmalonyl-CoA ⇌ (S)-Methylmalonyl-CoA in the cytosol. Methylmalonyl-CoA epimerase (EC 5.1.99.1), encoded by SEED_fig_6666666_336700_peg_1666 or SEED_fig_6666666_336700_peg_211.
- Succinyl-CoA → (R)-Methylmalonyl-CoA in the cytosol. Methylmalonyl-CoA mutase (EC 5.4.99.2), encoded by SEED_fig_6666666_336700_peg_2972.
- D-Mannonate → 2-Dehydro-3-deoxy-D-gluconate + H2O in the cytosol. D-mannonate hydrolyase (EC 4.2.1.8), no gene assigned.
- 2-Dehydro-3-deoxy-D-gluconate + ATP → 2-Dehydro-3-deoxy-D-gluconate 6-phosphate + ADP + H+ in the cytosol. 2-dehydro-3-deoxygluconokinase (EC 2.7.1.45), encoded by SEED_fig_6666666_336700_peg_1781.
- 2-Oxobutanoate + CoA → Formate + Propanoyl-CoA in the cytosol. 2-Oxobutanoate formate lyase (EC 2.3.1.54), encoded by SEED_fig_6666666_336700_peg_1453.
- 2-Phosphoglycolate + H2O → Glycolate + Phosphate in the cytosol. Phosphoglycolate phosphatase (EC 3.1.3.18), encoded by SEED_fig_6666666_336700_peg_1636 or SEED_fig_6666666_336700_peg_1969 or SEED_fig_6666666_336700_peg_532 or SEED_fig_6666666_336700_peg_566.
- L-Rhamnose ⇌ L-Rhamnulose in the cytosol. L-rhamnose isomerase (EC 5.3.1.14), no gene assigned.
- ATP + L-Rhamnulose → ADP + H+ + L-Rhamnulose 1-phosphate in the cytosol. Rhamnulokinase (EC 2.7.1.5), no gene assigned.
- H2O + Sucrose → D-Fructose + D-Glucose in the cytosol. Sucrose hydrolyzing enzyme (EC 3.2.1.48), encoded by SEED_fig_6666666_336700_peg_761.
- 2-Oxoglutarate + O2 + Taurine → Aminoacetaldehyde + CO2 + H+ + Sulfite + Succinate in the cytosol. Taurine dioxygenase (EC 1.14.11.17), encoded by SEED_fig_6666666_336700_peg_4044.
- H2O + Uridine → D-Ribose + Uracil in the cytosol. Uridine hydrolase (EC 3.2.2.3), encoded by SEED_fig_6666666_336700_peg_1194.
- D-Xylose ⇌ D-Xylulose in the cytosol. Xylose isomerase (EC 5.3.1.5), encoded by SEED_fig_6666666_336700_peg_3068.
- ATP + D-Xylulose → ADP + H+ + D-Xylulose 5-phosphate in the cytosol. Xylulokinase (EC 2.7.1.17), encoded by SEED_fig_6666666_336700_peg_3067 or SEED_fig_6666666_336700_peg_4000.
- Gamma-glutamyl-gamma-butyraldehyde + H2O + NADP+ ⇌ Gamma-glutamyl-gamma aminobutyric acid + 2 H+ + NADPH in the cytosol. Gamma-glutamyl-gamma aminobutyric acid dehydrogenase (EC 1.2.1.-), encoded by SEED_fig_6666666_336700_peg_3991.
- Gamma-glutamyl-gamma aminobutyric acid + H2O → 4-Aminobutanoate + L-Glutamate in the cytosol. Gamma-glutamyl-gamma-aminobutyric acid hydrolase (EC 3.5.1.94), encoded by SEED_fig_6666666_336700_peg_2831.
- ATP + L-Glutamate + Putrescine → ADP + Gamma-glutamyl-putrescine + H+ + Phosphate in the cytosol. Gamma glutamyl putrescine synthase (EC 6.3.1.11), encoded by SEED_fig_6666666_336700_peg_2646 or SEED_fig_6666666_336700_peg_2648.
- Gamma-glutamyl-putrescine + H2O + O2 → Gamma-glutamyl-gamma-butyraldehyde + Hydrogen peroxide + Ammonium in the cytosol. Gamma glutamyl putrescine oxidase, encoded by SEED_fig_6666666_336700_peg_2645.